Transport, mitochondrial in Homo sapiens
Subsystem of genericHuman2 (SysBioChalmers/LiverCellMetabolismSimulation), a genome-scale metabolic model of Homo sapiens. It holds 340 reactions and 90 genes.

1. HMR_0027
   activation-ppara [cytosol] → activation-ppara [mitochondrion]
   Genes: ALAS1 or CPT1A or ACADM or HMGCS2 or ACSL1 or CPT2 Closed in the default model.

2. Cholate Coenzyme A Ligase (HMR_1620), EC 6.2.1.7
   3alpha,7alpha,12alpha-trihydroxy-5beta-cholestanate [cytosol] ⇌ 3alpha,7alpha,12alpha-trihydroxy-5beta-cholestanate [mitochondrion]
   Genes: SLC27A5 or SLC27A2

3. 7Alpha-Hydroxycholest-4-En-3-One 12Alpha-Hydroxylase (HMR_1630), EC 1.14.13.95
   25(R)THCA-CoA [cytosol] ⇌ 25(R)THCA-CoA [mitochondrion]
   Genes: CYP8B1

4. Cholate Coenzyme A Ligase (HMR_1666), EC 6.2.1.7
   cholate [mitochondrion] → cholate [cytosol]
   Genes: SLC27A5 or SLC27A2

5. HMR_1679
   5beta-cholestane-3alpha,7alpha-diol [cytosol] ⇌ 5beta-cholestane-3alpha,7alpha-diol [mitochondrion]

6. HMR_1694, EC 2.3.1.176, 2.3.1.16
   3alpha,7alpha-dihydroxy-5beta-cholestanate [cytosol] ⇌ 3alpha,7alpha-dihydroxy-5beta-cholestanate [mitochondrion]
   Genes: ACAA1 or HADHB or MYO5B or ACAA2

7. HMR 1744 (HMR_1744)
   5beta-cholestan-3alpha,7alpha,12alpha,24(S)-tetrol [cytosol] → 5beta-cholestan-3alpha,7alpha,12alpha,24(S)-tetrol [mitochondrion]

8. HMR 1745 (HMR_1745)
   5beta-cholestan-3alpha,7alpha,24(S)-triol [cytosol] → 5beta-cholestan-3alpha,7alpha,24(S)-triol [mitochondrion]

9. HMR 1752 (HMR_1752)
   tetraHCA [mitochondrion] → tetraHCA [cytosol]

10. HMR 1753 (HMR_1753)
   3,7,24THCA [mitochondrion] → 3,7,24THCA [cytosol]

11. HMR 1764 (HMR_1764)
   27-hydroxycholesterol [cytosol] ⇌ 27-hydroxycholesterol [mitochondrion]

12. HMR_1772
   5beta-cholestane-3alpha,7alpha,12alpha,26-tetrol [cytosol] ⇌ 5beta-cholestane-3alpha,7alpha,12alpha,26-tetrol [mitochondrion]

13. HMR_1774
   5beta-cholestane-3alpha,7alpha,26-triol [cytosol] → 5beta-cholestane-3alpha,7alpha,26-triol [mitochondrion]

14. HMR_4271, EC 1.6.1.1, 1.6.1.2
   H+ [cytosol] + NADH [mitochondrion] + NADP+ [mitochondrion] → H+ [mitochondrion] + NAD+ [mitochondrion] + NADPH [mitochondrion]
   Genes: NNT

15. HMR_8428
   creatine [cytosol] → creatine [mitochondrion]

16. HMR_8430
   creatine-phosphate [mitochondrion] → creatine-phosphate [cytosol]

17. HMR_8070
   (S)-3-sulfolactate [mitochondrion] → (S)-3-sulfolactate [cytosol]

18. HMR_9015
   SAM [cytosol] → SAM [mitochondrion]

19. HMR 9019 (HMR_9019)
   CDP [cytosol] → CDP [mitochondrion]

20. HMR_9020
   FAD [cytosol] → FAD [mitochondrion]

21. HMR 0166 (HMR_0166)
   pentanoyl-CoA [cytosol] ⇌ pentanoyl-CoA [mitochondrion]

22. HMR_0169
   hexanoyl-CoA [cytosol] ⇌ hexanoyl-CoA [mitochondrion]

23. HMR 0172 (HMR_0172)
   heptanoyl-CoA [cytosol] ⇌ heptanoyl-CoA [mitochondrion]

24. HMR_0175
   octanoyl-CoA [cytosol] ⇌ octanoyl-CoA [mitochondrion]

25. HMR 0178 (HMR_0178)
   nonanoyl-CoA [cytosol] ⇌ nonanoyl-CoA [mitochondrion]

26. HMR 0182 (HMR_0182)
   decanoyl-CoA [cytosol] ⇌ decanoyl-CoA [mitochondrion]

27. HMR 0185 (HMR_0185)
   undecanoyl-CoA [cytosol] ⇌ undecanoyl-CoA [mitochondrion]

28. HMR_0446
   glycerol [cytosol] ⇌ glycerol [mitochondrion]

29. HMR_0578
   acyl-CoA-CL pool [cytosol] → acyl-CoA-CL pool [mitochondrion]

30. HMR 0587 (HMR_0587)
   CL pool [cytosol] ⇌ CL pool [mitochondrion]

31. HMR 0962 (HMR_0962)
   5(S)-HPETE [cytosol] ⇌ 5(S)-HPETE [mitochondrion]

32. HMR_1145
   5-oxo-6-trans-LTB4 [cytosol] ⇌ 5-oxo-6-trans-LTB4 [mitochondrion]

33. HMR_1173
   3-oxo-10(R)-hydroxy-octadeca-(6E,8E,12Z)-trienoate [cytosol] ⇌ 3-oxo-10(R)-hydroxy-octadeca-(6E,8E,12Z)-trienoate [mitochondrion]

34. HMR_1187
   5-oxo-(6E)-12-epi-LTB4 [cytosol] ⇌ 5-oxo-(6E)-12-epi-LTB4 [mitochondrion]

35. HMR_1215
   3-oxo-10(S)-hydroxy-octadeca-(6E,8E,12Z)-trienoate [cytosol] ⇌ 3-oxo-10(S)-hydroxy-octadeca-(6E,8E,12Z)-trienoate [mitochondrion]

36. HMR 1243 (HMR_1243)
   20-COOH-10,11-dihydro-LTB4 [cytosol] ⇌ 20-COOH-10,11-dihydro-LTB4 [mitochondrion]

37. HMR_1267
   10,11-dihydro-LTB4-CoA [cytosol] → 10,11-dihydro-LTB4-CoA [mitochondrion]

38. HMR 1284 (HMR_1284)
   10,11-dihydro-12-epi-LTB4 [cytosol] ⇌ 10,11-dihydro-12-epi-LTB4 [mitochondrion]

39. HMR_1572
   HMG-CoA [cytosol] → HMG-CoA [mitochondrion] Closed in the default model.

40. HMR_1602
   5beta-cholestan-3alpha,7alpha,12alpha-triol [cytosol] ⇌ 5beta-cholestan-3alpha,7alpha,12alpha-triol [mitochondrion]

41. HMR_1915
   cholesterol [cytosol] ⇌ cholesterol [mitochondrion]

42. HMR_5046
   cholesterol [compartment l] ⇌ cholesterol [mitochondrion]
   Genes: STARD3

43. HMR_1925
   cholesterol-STAR [cytosol] ⇌ cholesterol-STAR [mitochondrion]

44. HMR_1930
   isocaproic-aldehyde [mitochondrion] → isocaproic-aldehyde [cytosol]

45. HMR_1936
   pregnenolone [cytosol] ⇌ pregnenolone [mitochondrion]

46. HMR_1994
   11-deoxycortisol [cytosol] → 11-deoxycortisol [mitochondrion]

47. HMR_1997
   cortisol [cytosol] ⇌ cortisol [mitochondrion]

48. HMR_2008
   11-deoxycorticosterone [cytosol] → 11-deoxycorticosterone [mitochondrion]

49. HMR_2012
   aldosterone [mitochondrion] → aldosterone [cytosol]

50. HMR_2065
   estrone-2,3-quinone [cytosol] ⇌ estrone-2,3-quinone [mitochondrion]

51. HMR_2080
   estrone-3,4-quinone [cytosol] ⇌ estrone-3,4-quinone [mitochondrion]

52. HMR_2094
   17beta-estradiol-3,4-quinone [cytosol] + H+ [cytosol] ⇌ 17beta-estradiol-3,4-quinone [mitochondrion] + H+ [mitochondrion]

53. HMR_2105
   17beta-estradiol-2,3-quinone [cytosol] ⇌ 17beta-estradiol-2,3-quinone [mitochondrion]

54. HMR_2116
   H+ [cytosol] + vitamin D3 [cytosol] ⇌ H+ [mitochondrion] + vitamin D3 [mitochondrion]
   Genes: FOSL1 or FRA1I

55. HMR 2127 (HMR_2127)
   calcitriol [cytosol] ⇌ calcitriol [mitochondrion]

56. HMR_2141, EC 1.14.13.126
   calcitriol + H+ + NADPH + O2 → calcitetrol + H2O + NADP+  (mitochondrion)
   Genes: CYP24A1

57. HMR_2590
   L-carnitine [cytosol] → L-carnitine [mitochondrion]
   Genes: SLC25A20 or SLC22A5

58. HMR_0158
   butyryl-CoA [mitochondrion] + L-carnitine [cytosol] ⇌ butyryl-CoA [cytosol] + L-carnitine [mitochondrion]
   Genes: ELOVL5 or AGPAT4 or PNPLA3 or TAFAZZIN or LPCAT3 or LPGAT1 or MBOAT7 or ESCO1 or MBOAT2 or EGFR or OXSM or AGPAT3 or SLC33A1 or ELOVL6 or ESCO2 or LPCAT4 or HYAL3 or ELOVL2

59. HMR_0157
   butyryl-CoA [cytosol] → butyryl-CoA [mitochondrion]

60. HMR_3746
   3-methyl-2-oxobutyrate [cytosol] ⇌ 3-methyl-2-oxobutyrate [mitochondrion]

61. HMR_3762
   2-methyl-3-oxopropanoate [cytosol] ⇌ 2-methyl-3-oxopropanoate [mitochondrion]

62. HMR_3789
   methylmalonate [cytosol] ⇌ methylmalonate [mitochondrion]

63. HMR_3818
   L-glutamate 5-semialdehyde [cytosol] ⇌ L-glutamate 5-semialdehyde [mitochondrion]

64. HMR_3921
   L-cystathionine [cytosol] ⇌ L-cystathionine [mitochondrion]

65. HMR_3946
   H2O2 [cytosol] ⇌ H2O2 [mitochondrion]

66. HMR_3950
   5,10-methylene-THF [cytosol] ⇌ 5,10-methylene-THF [mitochondrion]

67. HMR_3952
   THF [cytosol] ⇌ THF [mitochondrion]

68. HMR_3954
   aminoacetone [mitochondrion] → aminoacetone [cytosol]

69. HMR_4205
   H+ [cytosol] + thiamin-PP [cytosol] ⇌ H+ [mitochondrion] + thiamin-PP [mitochondrion]

70. HMR 4266 (HMR_4266)
   nicotinamide D-ribonucleotide [cytosol] ⇌ nicotinamide D-ribonucleotide [mitochondrion]

71. HMR_4367
   3-phospho-D-glycerate [cytosol] ⇌ 3-phospho-D-glycerate [mitochondrion]

72. HMR_4684
   H+ [cytosol] + phenylacetaldehyde [cytosol] ⇌ H+ [mitochondrion] + phenylacetaldehyde [mitochondrion]

73. HMR_4692
   4-aminobutyrate [cytosol] ⇌ 4-aminobutyrate [mitochondrion]

74. HMR_4720
   pantetheine [cytosol] ⇌ pantetheine [mitochondrion]

75. HMR_4729
   N-pantothenoylcysteine [cytosol] ⇌ N-pantothenoylcysteine [mitochondrion]

76. HMR_4738
   2-aminoadipate 6-semialdehyde [cytosol] + L-2-aminoadipate [mitochondrion] ⇌ 2-aminoadipate 6-semialdehyde [mitochondrion] + L-2-aminoadipate [cytosol]

77. HMR_8022
   AKG [cytosol] + L-2-aminoadipate [mitochondrion] ⇌ AKG [mitochondrion] + L-2-aminoadipate [cytosol]
   Genes: SLC25A21

78. HMR_4237
   2-oxoadipate [cytosol] + AKG [mitochondrion] ⇌ 2-oxoadipate [mitochondrion] + AKG [cytosol]
   Genes: SLC25A21

79. HMR_4851
   AKG [cytosol] + succinate [mitochondrion] → AKG [mitochondrion] + succinate [cytosol]
   Genes: SLC25A10 Closed in the default model.

80. HMR_4852
   AKG [cytosol] + malate [mitochondrion] ⇌ AKG [mitochondrion] + malate [cytosol]
   Genes: SLC25A11

81. HMR_6286
   AKG [mitochondrion] + citrate [cytosol] + H+ [cytosol] → AKG [cytosol] + citrate [mitochondrion] + H+ [mitochondrion]
   Genes: SLC25A1

82. HMR_6330
   AKG [cytosol] + Pi [mitochondrion] → AKG [mitochondrion] + Pi [cytosol]
   Genes: SLC25A10 Closed in the default model.

83. HMR_6289
   AKG [mitochondrion] + H+ [cytosol] + isocitrate [cytosol] → AKG [cytosol] + H+ [mitochondrion] + isocitrate [mitochondrion]
   Genes: SLC25A1

84. HMR_6391
   AKG [cytosol] + GSH [mitochondrion] → AKG [mitochondrion] + GSH [cytosol]
   Genes: SLC25A11 Closed in the default model.

85. HMR_6293
   AKG [mitochondrion] + cis-aconitate [cytosol] + H+ [cytosol] → AKG [cytosol] + cis-aconitate [mitochondrion] + H+ [mitochondrion]
   Genes: SLC25A1

86. HMR_6276
   cis-aconitate [cytosol] + citrate [mitochondrion] ⇌ cis-aconitate [mitochondrion] + citrate [cytosol]
   Genes: SLC25A1

87. HMR_6277
   cis-aconitate [cytosol] + isocitrate [mitochondrion] ⇌ cis-aconitate [mitochondrion] + isocitrate [cytosol]
   Genes: SLC25A1

88. HMR_6298
   cis-aconitate [mitochondrion] + PEP [cytosol] ⇌ cis-aconitate [cytosol] + PEP [mitochondrion]
   Genes: SLC25A1

89. HMR_6294
   cis-aconitate [cytosol] + H+ [cytosol] + succinate [mitochondrion] → cis-aconitate [mitochondrion] + H+ [mitochondrion] + succinate [cytosol]
   Genes: SLC25A1

90. HMR_4854
   fumarate [cytosol] + succinate [mitochondrion] ⇌ fumarate [mitochondrion] + succinate [cytosol]
   Genes: SLC25A10

91. HMR_3971
   fumarate [mitochondrion] + Pi [cytosol] ⇌ fumarate [cytosol] + Pi [mitochondrion]
   Genes: SLC25A10

92. HMR_4855
   fumarate [cytosol] + malate [mitochondrion] ⇌ fumarate [mitochondrion] + malate [cytosol]
   Genes: SLC25A11

93. HMR_6521
   fumarate [cytosol] + thiosulfate [mitochondrion] ⇌ fumarate [mitochondrion] + thiosulfate [cytosol]
   Genes: SLC25A10

94. HMR_8741
   fumarate [cytosol] + sulfite [mitochondrion] ⇌ fumarate [mitochondrion] + sulfite [cytosol]
   Genes: SLC25A10

95. HMR_8742
   fumarate [cytosol] + sulfate [mitochondrion] ⇌ fumarate [mitochondrion] + sulfate [cytosol]
   Genes: SLC25A10

96. HMR_4863
   succinate [cytosol] + sulfate [mitochondrion] ⇌ succinate [mitochondrion] + sulfate [cytosol]

97. HMR_4862
   Pi [cytosol] + succinate [mitochondrion] ⇌ Pi [mitochondrion] + succinate [cytosol]
   Genes: SLC25A10

98. HMR_4864
   succinate [cytosol] + sulfite [mitochondrion] ⇌ succinate [mitochondrion] + sulfite [cytosol]
   Genes: SLC25A10

99. HMR_6287
   citrate [cytosol] + H+ [cytosol] + succinate [mitochondrion] → citrate [mitochondrion] + H+ [mitochondrion] + succinate [cytosol]
   Genes: SLC25A1

100. HMR_4971
   citrate [mitochondrion] + PEP [cytosol] ⇌ citrate [cytosol] + PEP [mitochondrion]
   Genes: SLC25A1

101. HMR 4964 (HMR_4964)
   citrate [cytosol] + H+ [cytosol] + malate [mitochondrion] → citrate [mitochondrion] + H+ [mitochondrion] + malate [cytosol]
   Genes: SLC25A1

102. HMR_4972
   citrate [cytosol] + isocitrate [mitochondrion] ⇌ citrate [mitochondrion] + isocitrate [cytosol]
   Genes: SLC25A1

103. Citratetransporter,mitochondrial (HMR_4957)
   citrate [mitochondrion] → citrate [cytosol]

104. HMR_6288
   citrate [cytosol] + H+ [cytosol] + oxalate [mitochondrion] → citrate [mitochondrion] + H+ [mitochondrion] + oxalate [cytosol]
   Genes: SLC25A1

105. HMR_6331
   oxalate [mitochondrion] + Pi [cytosol] ⇌ oxalate [cytosol] + Pi [mitochondrion]
   Genes: SLC25A10

106. HMR_6290
   H+ [cytosol] + isocitrate [cytosol] + succinate [mitochondrion] → H+ [mitochondrion] + isocitrate [mitochondrion] + succinate [cytosol]
   Genes: SLC25A1

107. HMR_6297
   isocitrate [mitochondrion] + PEP [cytosol] ⇌ isocitrate [cytosol] + PEP [mitochondrion]
   Genes: SLC25A1

108. HMR_6291
   H+ [cytosol] + isocitrate [cytosol] + malate [mitochondrion] → H+ [mitochondrion] + isocitrate [mitochondrion] + malate [cytosol]
   Genes: SLC25A1

109. HMR_4865
   malate [mitochondrion] + Pi [cytosol] ⇌ malate [cytosol] + Pi [mitochondrion]
   Genes: SLC25A10

110. HMR_4867
   malate [cytosol] + sulfate [mitochondrion] ⇌ malate [mitochondrion] + sulfate [cytosol]
   Genes: SLC25A10

111. HMR_3949
   malate [mitochondrion] + OAA [cytosol] → malate [cytosol] + OAA [mitochondrion]

112. HMR_4868
   malate [cytosol] + sulfite [mitochondrion] ⇌ malate [mitochondrion] + sulfite [cytosol]
   Genes: SLC25A10

113. HMR_6295
   cis-aconitate [cytosol] + H+ [cytosol] + malate [mitochondrion] → cis-aconitate [mitochondrion] + H+ [mitochondrion] + malate [cytosol]
   Genes: SLC25A1

114. HMR_6522
   malate [cytosol] + thiosulfate [mitochondrion] ⇌ malate [mitochondrion] + thiosulfate [cytosol]
   Genes: SLC25A10

115. HMR_4184, EC 1.8.2.1
   2 ferricytochrome C [mitochondrion] + H2O [cytosol] + sulfite [cytosol] → 2 ferrocytochrome C [mitochondrion] + 2 H+ [cytosol] + sulfate [cytosol]

116. HMR_4871
   malonate [cytosol] + sulfate [mitochondrion] ⇌ malonate [mitochondrion] + sulfate [cytosol]
   Genes: SLC25A10

117. HMR_4870
   malonate [mitochondrion] + Pi [cytosol] ⇌ malonate [cytosol] + Pi [mitochondrion]
   Genes: SLC25A10

118. HMR_4872
   malonate [cytosol] + sulfite [mitochondrion] ⇌ malonate [mitochondrion] + sulfite [cytosol]
   Genes: SLC25A10

119. HMR_6292
   H+ [cytosol] + isocitrate [cytosol] + oxalate [mitochondrion] → H+ [mitochondrion] + isocitrate [mitochondrion] + oxalate [cytosol]
   Genes: SLC25A1

120. HMR_6296
   cis-aconitate [cytosol] + H+ [cytosol] + oxalate [mitochondrion] → cis-aconitate [mitochondrion] + H+ [mitochondrion] + oxalate [cytosol]
   Genes: SLC25A1

121. HMR_8771
   ATP [cytosol] + GSH [cytosol] + H2O [cytosol] → ADP [cytosol] + GSH [mitochondrion] + Pi [cytosol]

122. HMR_4940
   GSH [cytosol] + Pi [mitochondrion] ⇌ GSH [mitochondrion] + Pi [cytosol]
   Genes: SLC25A10

123. HMR_4743
   5-aminolevulinate [cytosol] ⇌ 5-aminolevulinate [mitochondrion]

124. HMR_4754
   protoporphyrinogen IX [cytosol] → protoporphyrinogen IX [mitochondrion]
   Genes: ABCB6

125. HMR 4756 (HMR_4756)
   protoporphyrin [cytosol] ⇌ protoporphyrin [mitochondrion]
   Genes: ABCB6

126. HMR_4760
   heme [cytosol] ⇌ heme [mitochondrion]
   Genes: ABCB6

127. HMR_4843
   GDP [cytosol] + GTP [mitochondrion] ⇌ GDP [mitochondrion] + GTP [cytosol]
   Genes: ALDH3A1 or ALDH3B2 or ALDH1A3

128. HMR_4850
   dUMP [mitochondrion] → dUMP [cytosol]

129. HMR_4874
   NH3 [cytosol] ⇌ NH3 [mitochondrion]

130. HMR_4888
   H2O [cytosol] ⇌ H2O [mitochondrion]

131. HMR_4898
   O2 [cytosol] ⇌ O2 [mitochondrion]

132. HMR_4905
   ATP [cytosol] + Pi [mitochondrion] → ATP [mitochondrion] + Pi [cytosol]

133. HMR_4914
   CoA [cytosol] ⇌ CoA [mitochondrion]
   Genes: SLC25A16

134. HMR_4922
   CO2 [cytosol] ⇌ CO2 [mitochondrion]

135. HMR_4944
   formate [cytosol] ⇌ formate [mitochondrion]
   Genes: SLC19A1

136. HMR_4951
   urea [cytosol] ⇌ urea [mitochondrion]
   Genes: AQP9

137. HMR_4953
   beta-alanine [cytosol] ⇌ beta-alanine [mitochondrion]

138. HMR_4959
   putrescine [cytosol] ⇌ putrescine [mitochondrion]

139. HMR_4977
   acetoacetate [cytosol] + H+ [cytosol] → acetoacetate [mitochondrion] + H+ [mitochondrion]
   Genes: SLC16A1

140. HMR_4979
   thymine [cytosol] → thymine [mitochondrion]

141. HMR_4997
   deoxyguanosine [cytosol] → deoxyguanosine [mitochondrion]
   Genes: SLC29A1 or SLC29A2

142. HMR_4998
   dGMP [mitochondrion] → dGMP [cytosol]

143. HMR_5006
   folate [cytosol] → folate [mitochondrion]

144. HMR_5014
   dihydrothymine [mitochondrion] → dihydrothymine [cytosol]

145. HMR_5022
   NH4+ [cytosol] → NH4+ [mitochondrion]
   Genes: RHAG or RHBG or RHCG Closed in the default model.

146. HMR_5031
   adenosine [cytosol] ⇌ adenosine [mitochondrion]
   Genes: SLC29A1

147. HMR_5033
   thymidine [cytosol] ⇌ thymidine [mitochondrion]
   Genes: SLC29A1

148. HMR_5036
   guanosine [mitochondrion] → guanosine [cytosol]
   Genes: SLC29A1 Closed in the default model.

149. HMR_5043
   H+ [cytosol] + Pi [cytosol] ⇌ H+ [mitochondrion] + Pi [mitochondrion]
   Genes: SLC25A3

150. HMR_5096
   asparagine [cytosol] → asparagine [mitochondrion]

151. HMR_5099
   H+ [cytosol] + tyrosine [cytosol] ⇌ H+ [mitochondrion] + tyrosine [mitochondrion]

152. HMR_5107
   H+ [cytosol] + isoleucine [cytosol] → H+ [mitochondrion] + isoleucine [mitochondrion]

153. HMR_5109
   H+ [cytosol] + leucine [cytosol] ⇌ H+ [mitochondrion] + leucine [mitochondrion]

154. HMR_5112
   methionine [cytosol] → methionine [mitochondrion]

155. HMR_5113
   alanine [cytosol] ⇌ alanine [mitochondrion]
   Genes: TP250

156. HMR_5114
   serine [cytosol] ⇌ serine [mitochondrion]

157. HMR_5117
   threonine [cytosol] → threonine [mitochondrion]

158. HMR_5118
   H+ [cytosol] + valine [cytosol] → H+ [mitochondrion] + valine [mitochondrion]

159. HMR_5121
   cysteine [cytosol] → cysteine [mitochondrion]

160. HMR_5124
   glycine [cytosol] ⇌ glycine [mitochondrion]

161. HMR_5222
   mitoApo-[ACP] [cytosol] → mitoApo-[ACP] [mitochondrion]

162. HMR_5223
   mitothioredoxin [cytosol] → mitothioredoxin [mitochondrion]

163. HMR_5225
   STAR [mitochondrion] → STAR [cytosol]

164. HMR_5227
   apocytochrome-C [cytosol] ⇌ apocytochrome-C [mitochondrion]

165. HMR_5292
   acetate [cytosol] ⇌ acetate [mitochondrion]
   Genes: SLC16A12 or SLC16A9 or SLC16A13

166. HMR_5304
   dTMP [cytosol] ⇌ dTMP [mitochondrion]

167. HMR_5361
   propanoyl-CoA [cytosol] ⇌ propanoyl-CoA [mitochondrion]

168. HMR_5411
   H+ [cytosol] + L-lactate [cytosol] ⇌ H+ [mitochondrion] + L-lactate [mitochondrion]
   Genes: SLC16A1

169. HMR_5420
   Fe2+ [cytosol] → Fe2+ [mitochondrion]
   Genes: SLC25A37 or SLC25A28

170. HMR_6328
   ADP [cytosol] + ATP [mitochondrion] ⇌ ADP [mitochondrion] + ATP [cytosol]
   Genes: SLC25A5 or SLC25A4 or ENSG00000169100

171. HMR_6338
   ATP [mitochondrion] + dATP [cytosol] → ATP [cytosol] + dATP [mitochondrion]
   Genes: SLC25A19

172. HMR_6339
   ATP [mitochondrion] + dGTP [cytosol] → ATP [cytosol] + dGTP [mitochondrion]
   Genes: SLC25A19

173. HMR_6340
   ATP [mitochondrion] + dUTP [cytosol] → ATP [cytosol] + dUTP [mitochondrion]
   Genes: SLC25A19

174. HMR_6341
   ADP [mitochondrion] + dATP [cytosol] → ADP [cytosol] + dATP [mitochondrion]
   Genes: SLC25A19

175. HMR_6342
   ADP [mitochondrion] + dGTP [cytosol] → ADP [cytosol] + dGTP [mitochondrion]
   Genes: SLC25A19

176. HMR_6343
   ADP [mitochondrion] + dUTP [cytosol] → ADP [cytosol] + dUTP [mitochondrion]
   Genes: SLC25A19

177. HMR_6389
   Pi [mitochondrion] + sn-glycerol-3-phosphate [cytosol] → Pi [cytosol] + sn-glycerol-3-phosphate [mitochondrion]
   Genes: SLC37A1 Closed in the default model.

178. HMR 6408 (HMR_6408)
   dihydrolipoamide [cytosol] + H+ [cytosol] ⇌ dihydrolipoamide [mitochondrion] + H+ [mitochondrion]

179. HMR_6431
   13-carboxy-alpha-tocotrienol [cytosol] → 13-carboxy-alpha-tocotrienol [mitochondrion]

180. HMR_6438
   3-carboxy-alpha-chromanol [cytosol] ⇌ 3-carboxy-alpha-chromanol [mitochondrion]

181. HMR_6446
   13-carboxy-gamma-tocotrienol [cytosol] → 13-carboxy-gamma-tocotrienol [mitochondrion]

182. HMR_6454
   gamma-carboxyethyl-hydroxychroman [mitochondrion] → gamma-carboxyethyl-hydroxychroman [cytosol]

183. HMR_6455
   5-carboxy-gamma-chromanol [mitochondrion] + H+ [mitochondrion] → 5-carboxy-gamma-chromanol [cytosol] + H+ [cytosol]

184. HMR_6469
   13-carboxy-gamma-tocopherol [cytosol] → 13-carboxy-gamma-tocopherol [mitochondrion]

185. HMR_6481
   13-carboxy-alpha-tocopherol [cytosol] → 13-carboxy-alpha-tocopherol [mitochondrion]

186. HMR_6513
   FAD [mitochondrion] + FADH2 [cytosol] ⇌ FAD [cytosol] + FADH2 [mitochondrion]

187. HMR_6517
   hydrogen-cyanide [cytosol] ⇌ hydrogen-cyanide [mitochondrion]

188. HMR_6618
   H+ [cytosol] + thioredoxin [cytosol] ⇌ H+ [mitochondrion] + thioredoxin [mitochondrion]

189. HMR_6620
   H+ [cytosol] + oxidized thioredoxin [cytosol] ⇌ H+ [mitochondrion] + oxidized thioredoxin [mitochondrion]

190. HMR_6781
   4-hydroxyphenylpyruvate [cytosol] + H+ [cytosol] ⇌ 4-hydroxyphenylpyruvate [mitochondrion] + H+ [mitochondrion]

191. HMR_6890
   4-hydroxybenzoate [cytosol] ⇌ 4-hydroxybenzoate [mitochondrion]

192. HMR_6902
   all-trans-decaprenyl-diphosphate [cytosol] ⇌ all-trans-decaprenyl-diphosphate [mitochondrion]

193. HMR_7638
   H+ [cytosol] → H+ [mitochondrion]
   Genes: SLC25A14 or UCP1 or SLC25A27 or UCP3 or UCP2

194. HMR_7708
   glyoxalate [cytosol] ⇌ glyoxalate [mitochondrion]

195. HMR_7719
   uridine [cytosol] ⇌ uridine [mitochondrion]
   Genes: SLC29A1

196. HMR_7723
   cytidine [cytosol] → cytidine [mitochondrion]
   Genes: SLC29A1 Closed in the default model.

197. HMR 7757 (HMR_7757)
   H+ [cytosol] + succinyl-CoA [cytosol] ⇌ H+ [mitochondrion] + succinyl-CoA [mitochondrion]
   Genes: DBI

198. HMR 7758 (HMR_7758)
   choloyl-CoA [cytosol] + H+ [cytosol] ⇌ choloyl-CoA [mitochondrion] + H+ [mitochondrion]
   Genes: DBI

199. HMR_7760
   dopamine [cytosol] + H+ [cytosol] → dopamine [mitochondrion] + H+ [mitochondrion]
   Genes: SLC29A4 Closed in the default model.

200. HMR_7769
   SAH [cytosol] + SAM [mitochondrion] ⇌ SAH [mitochondrion] + SAM [cytosol]
   Genes: SLC25A26

201. HMR_7833
   ATP [mitochondrion] + dTTP [cytosol] → ATP [cytosol] + dTTP [mitochondrion]
   Genes: SLC25A19

202. HMR_7834
   ADP [mitochondrion] + dTTP [cytosol] → ADP [cytosol] + dTTP [mitochondrion]
   Genes: SLC25A19

203. HMR_7845
   ADP [mitochondrion] + dCTP [cytosol] → ADP [cytosol] + dCTP [mitochondrion]
   Genes: SLC25A19

204. HMR_7846
   ATP [mitochondrion] + dCTP [cytosol] → ATP [cytosol] + dCTP [mitochondrion]
   Genes: SLC25A19

205. HMR_7897
   ITP [cytosol] ⇌ ITP [mitochondrion]

206. HMR_7899
   dITP [cytosol] ⇌ dITP [mitochondrion]

207. HMR_7914
   10-formyl-THF-glu(5) [mitochondrion] → 10-formyl-THF-glu(5) [cytosol]

208. HMR_7917
   10-formyl-THF-glu(6) [mitochondrion] → 10-formyl-THF-glu(6) [cytosol]

209. HMR_7923
   10-formyl-THF-glu(7) [mitochondrion] → 10-formyl-THF-glu(7) [cytosol]

210. HMR_7995
   vitamin D2 [cytosol] ⇌ vitamin D2 [mitochondrion]

211. HMR_7998
   25-hydroxyvitamin D2 [cytosol] ⇌ 25-hydroxyvitamin D2 [mitochondrion]

212. HMR_8000
   (24R)-24,25-dihydroxycalciol [mitochondrion] → (24R)-24,25-dihydroxycalciol [cytosol]

213. HMR_8001
   24R,25-dihyoxyvitamin D2 [mitochondrion] → 24R,25-dihyoxyvitamin D2 [cytosol]

214. HMR_8009
   calcidiol [cytosol] ⇌ calcidiol [mitochondrion]

215. HMR_8089
   L-3-amino-isobutanoate [mitochondrion] → L-3-amino-isobutanoate [cytosol]

216. HMR_8093
   2-oxo-3-methylvalerate [cytosol] + H+ [cytosol] → 2-oxo-3-methylvalerate [mitochondrion] + H+ [mitochondrion]

217. HMR_8099
   4-methyl-2-oxopentanoate [cytosol] + H+ [cytosol] → 4-methyl-2-oxopentanoate [mitochondrion] + H+ [mitochondrion]

218. HMR_8120
   pentaglutamyl-folate(THF) [mitochondrion] → pentaglutamyl-folate(THF) [cytosol]

219. HMR_8122
   hexaglutamyl-folate(DHF) [mitochondrion] → hexaglutamyl-folate(DHF) [cytosol]

220. HMR_8124
   hexaglutamyl-folate(THF) [mitochondrion] → hexaglutamyl-folate(THF) [cytosol]

221. HMR_8126
   heptaglutamyl-folate(DHF) [mitochondrion] → heptaglutamyl-folate(DHF) [cytosol]

222. HMR_8128
   heptaglutamyl-folate(THF) [mitochondrion] → heptaglutamyl-folate(THF) [cytosol]

223. HMR_8356
   acetaldehyde [cytosol] ⇌ acetaldehyde [mitochondrion]

224. HMR_8365
   acetone [cytosol] + H+ [cytosol] ⇌ acetone [mitochondrion] + H+ [mitochondrion]
   Genes: SLC16A1

225. HMR_8411
   O2- [cytosol] ⇌ O2- [mitochondrion]

226. HMR_8438
   dimethylglycine [cytosol] ⇌ dimethylglycine [mitochondrion]

227. HMR_8475
   deoxycytidine [cytosol] → deoxycytidine [mitochondrion]
   Genes: SLC29A1 or SLC29A2 Closed in the default model.

228. HMR 8505 (HMR_8505)
   lactaldehyde [cytosol] ⇌ lactaldehyde [mitochondrion]

229. HMR 8510 (HMR_8510)
   (R)-S-lactoylglutathione [cytosol] ⇌ (R)-S-lactoylglutathione [mitochondrion]

230. HMR_8513
   D-lactate [cytosol] + H+ [cytosol] ⇌ D-lactate [mitochondrion] + H+ [mitochondrion]
   Genes: SLC16A1

231. HMR_8528
   PE-LD pool [cytosol] ⇌ PE-LD pool [mitochondrion]

232. HMR_8532
   formaldehyde [cytosol] ⇌ formaldehyde [mitochondrion]

233. HMR_8562
   indole-3-acetaldehyde [cytosol] ⇌ indole-3-acetaldehyde [mitochondrion]

234. HMR_8614
   cob(II)alamin [cytosol] → cob(II)alamin [mitochondrion]

235. HMR_8627
   N-acetyl-L-aspartate [mitochondrion] → N-acetyl-L-aspartate [cytosol]

236. HMR_8655
   calcitroic acid [mitochondrion] → calcitroic acid [cytosol]

237. HMR_8657
   choline [cytosol] ⇌ choline [mitochondrion]

238. HMR_8680
   corticosterone [cytosol] ⇌ corticosterone [mitochondrion]

239. HMR_8731
   sarcosine [cytosol] ⇌ sarcosine [mitochondrion]

240. HMR 8776 (HMR_8776)
   hydroxypyruvate [cytosol] ⇌ hydroxypyruvate [mitochondrion]

241. HMR_8785
   imidazole-4-acetaldehyde [cytosol] ⇌ imidazole-4-acetaldehyde [mitochondrion]

242. HMR_8848
   thiocyanate [mitochondrion] → thiocyanate [cytosol]

243. HMR_8890
   betaine [cytosol] ⇌ betaine [mitochondrion]

244. HMR_8891
   sn-glycerol-3-phosphate [cytosol] → sn-glycerol-3-phosphate [mitochondrion]

245. HMR_8910
   inosine [cytosol] → inosine [mitochondrion]
   Genes: SLC29A1 Closed in the default model.

246. HMR 9174 (HMR_9174)
   itaconate [cytosol] ⇌ itaconate [mitochondrion]

247. HMR_9194
   agmatine [cytosol] ⇌ agmatine [mitochondrion]

248. HMR_9675
   glycolate [mitochondrion] ⇌ glycolate [cytosol]

249. HMR_9676
   indoleacetate [mitochondrion] ⇌ indoleacetate [cytosol]

250. HMR_9677
   L-1-pyrroline-3-hydroxy-5-carboxylate [mitochondrion] ⇌ L-1-pyrroline-3-hydroxy-5-carboxylate [cytosol]

251. HMR_3825
   aspartate [mitochondrion] + glutamate [cytosol] + H+ [cytosol] → aspartate [cytosol] + glutamate [mitochondrion] + H+ [mitochondrion]
   Genes: SLC25A13 or SLC25A12

252. HMR_3863
   3-sulfinoalanine [cytosol] + aspartate [mitochondrion] ⇌ 3-sulfinoalanine [mitochondrion] + aspartate [cytosol]
   Genes: SLC25A13 or SLC25A12

253. HMR 3864 (HMR_3864)
   3-sulfinoalanine [mitochondrion] + glutamate [cytosol] + H+ [cytosol] → 3-sulfinoalanine [cytosol] + glutamate [mitochondrion] + H+ [mitochondrion]
   Genes: SLC25A13 or SLC25A12

254. HMR_4963
   glutamate [mitochondrion] + proline [cytosol] → glutamate [cytosol] + proline [mitochondrion]

255. HMR_5122
   glutamate [cytosol] + H+ [cytosol] → glutamate [mitochondrion] + H+ [mitochondrion]
   Genes: SLC25A22 or SLC25A18

256. HMR_5126
   H+ [cytosol] + proline [mitochondrion] → H+ [mitochondrion] + proline [cytosol]

257. HMR_5125
   H+ [cytosol] + proline [cytosol] → H+ [mitochondrion] + proline [mitochondrion]

258. HMR_4926
   H+ [cytosol] + pyruvate [cytosol] → H+ [mitochondrion] + pyruvate [mitochondrion]
   Genes: MPC1 or MPC2 or MPC1L

259. HMR_5426
   acetoacetate [cytosol] + pyruvate [mitochondrion] → acetoacetate [mitochondrion] + pyruvate [cytosol] Closed in the default model.

260. HMR_5015
   (R)-3-hydroxybutanoate [mitochondrion] + H+ [cytosol] → (R)-3-hydroxybutanoate [cytosol] + H+ [mitochondrion]

261. HMR_5016
   (R)-3-hydroxybutanoate [cytosol] + H+ [cytosol] → (R)-3-hydroxybutanoate [mitochondrion] + H+ [mitochondrion]
   Genes: SLC16A1

262. HMR_5101
   glutamine [cytosol] + H+ [cytosol] → glutamine [mitochondrion] + H+ [mitochondrion]

263. HMR_5102
   glutamine [mitochondrion] + H+ [cytosol] → glutamine [cytosol] + H+ [mitochondrion]

264. HMR_5105
   H+ [cytosol] + ornithine [mitochondrion] → H+ [mitochondrion] + ornithine [cytosol]
   Genes: SLC25A15 or SLC25A2

265. HMR_6301
   H+ [cytosol] + lysine [mitochondrion] + ornithine [cytosol] → H+ [mitochondrion] + lysine [cytosol] + ornithine [mitochondrion]
   Genes: SLC25A15 or SLC25A2

266. HMR_6300
   arginine [mitochondrion] + H+ [cytosol] + lysine [cytosol] → arginine [cytosol] + H+ [mitochondrion] + lysine [mitochondrion]
   Genes: SLC25A2 Closed in the default model.

267. HMR_6299
   arginine [cytosol] + H+ [cytosol] + lysine [mitochondrion] → arginine [mitochondrion] + H+ [mitochondrion] + lysine [cytosol]
   Genes: SLC25A2 Closed in the default model.

268. HMR_6307
   arginine [mitochondrion] + H+ [cytosol] + ornithine [cytosol] → arginine [cytosol] + H+ [mitochondrion] + ornithine [mitochondrion]
   Genes: SLC25A15 or SLC25A2

269. HMR_6308
   arginine [cytosol] + H+ [cytosol] + ornithine [mitochondrion] → arginine [mitochondrion] + H+ [mitochondrion] + ornithine [cytosol]
   Genes: SLC25A15 or SLC25A2

270. HMR_6309
   arginine [mitochondrion] + H+ [cytosol] + histidine [cytosol] → arginine [cytosol] + H+ [mitochondrion] + histidine [mitochondrion]
   Genes: SLC25A2 Closed in the default model.

271. HMR_6310
   arginine [cytosol] + H+ [cytosol] + histidine [mitochondrion] → arginine [mitochondrion] + H+ [mitochondrion] + histidine [cytosol]
   Genes: SLC25A2 Closed in the default model.

272. HMR_6311
   arginine [mitochondrion] + citrulline [cytosol] + H+ [cytosol] → arginine [cytosol] + citrulline [mitochondrion] + H+ [mitochondrion]
   Genes: SLC25A2 Closed in the default model.

273. HMR_6312
   arginine [cytosol] + citrulline [mitochondrion] + H+ [cytosol] → arginine [mitochondrion] + citrulline [cytosol] + H+ [mitochondrion]
   Genes: SLC25A2 Closed in the default model.

274. HMR_6324
   arginine [mitochondrion] + H+ [cytosol] → arginine [cytosol] + H+ [mitochondrion]
   Genes: SLC25A15 or SLC25A2

275. HMR_6323
   arginine [cytosol] + H+ [cytosol] → arginine [mitochondrion] + H+ [mitochondrion]
   Genes: SLC25A15 or SLC25A2

276. HMR_6305
   citrulline [cytosol] + H+ [cytosol] + lysine [mitochondrion] → citrulline [mitochondrion] + H+ [mitochondrion] + lysine [cytosol]
   Genes: SLC25A2 Closed in the default model.

277. HMR_6306
   citrulline [mitochondrion] + H+ [cytosol] + lysine [cytosol] → citrulline [cytosol] + H+ [mitochondrion] + lysine [mitochondrion]
   Genes: SLC25A2 Closed in the default model.

278. HMR_6315
   citrulline [cytosol] + H+ [cytosol] + histidine [mitochondrion] → citrulline [mitochondrion] + H+ [mitochondrion] + histidine [cytosol]

279. HMR_6316
   citrulline [mitochondrion] + H+ [cytosol] + histidine [cytosol] → citrulline [cytosol] + H+ [mitochondrion] + histidine [mitochondrion]
   Genes: SLC25A2 Closed in the default model.

280. HMR_6318
   citrulline [cytosol] + H+ [cytosol] + ornithine [mitochondrion] → citrulline [mitochondrion] + H+ [mitochondrion] + ornithine [cytosol]
   Genes: SLC25A15 or SLC25A2

281. HMR_6317
   citrulline [mitochondrion] + H+ [cytosol] + ornithine [cytosol] → citrulline [cytosol] + H+ [mitochondrion] + ornithine [mitochondrion]
   Genes: SLC25A15 or SLC25A2

282. HMR_6302
   H+ [cytosol] + lysine [cytosol] + ornithine [mitochondrion] → H+ [mitochondrion] + lysine [mitochondrion] + ornithine [cytosol]
   Genes: SLC25A15 or SLC25A2

283. HMR_6303
   H+ [cytosol] + histidine [cytosol] + lysine [mitochondrion] → H+ [mitochondrion] + histidine [mitochondrion] + lysine [cytosol]
   Genes: SLC25A2 Closed in the default model.

284. HMR_6304
   H+ [cytosol] + histidine [mitochondrion] + lysine [cytosol] → H+ [mitochondrion] + histidine [cytosol] + lysine [mitochondrion]
   Genes: SLC25A2 Closed in the default model.

285. HMR_6313
   H+ [cytosol] + histidine [cytosol] + ornithine [mitochondrion] → H+ [mitochondrion] + histidine [mitochondrion] + ornithine [cytosol]
   Genes: SLC25A15 or SLC25A2

286. HMR_6314
   H+ [cytosol] + histidine [mitochondrion] + ornithine [cytosol] → H+ [mitochondrion] + histidine [cytosol] + ornithine [mitochondrion]
   Genes: SLC25A15 or SLC25A2

287. HMR_6325
   H+ [cytosol] + histidine [cytosol] → H+ [mitochondrion] + histidine [mitochondrion]

288. HMR_6326
   H+ [cytosol] + histidine [mitochondrion] → H+ [mitochondrion] + histidine [cytosol]
   Genes: SLC25A2 Closed in the default model.

289. HMR_6321
   H+ [cytosol] + lysine [mitochondrion] → H+ [mitochondrion] + lysine [cytosol]
   Genes: SLC25A15 or SLC25A2

290. HMR_6327
   citrulline [mitochondrion] + H+ [cytosol] → citrulline [cytosol] + H+ [mitochondrion]
   Genes: SLC25A15 or SLC25A2

291. HMR_5115
   H+ [cytosol] + phenylalanine [cytosol] → H+ [mitochondrion] + phenylalanine [mitochondrion]

292. HMR_5116
   H+ [cytosol] + phenylalanine [mitochondrion] → H+ [mitochondrion] + phenylalanine [cytosol]

293. HMR_5348
   2-oxobutyrate [cytosol] + H+ [cytosol] → 2-oxobutyrate [mitochondrion] + H+ [mitochondrion]
   Genes: SLC16A8 or SLC16A6 or SLC16A7 or SLC16A3 or SLC16A1 or SLC16A4 or SLC16A5

294. HMR_5349
   2-oxobutyrate [mitochondrion] + H+ [cytosol] → 2-oxobutyrate [cytosol] + H+ [mitochondrion]
   Genes: SLC16A8 or SLC16A6 or SLC16A7 or SLC16A3 or SLC16A1 or SLC16A4 or SLC16A5

295. HMR_6332
   ATP [mitochondrion] + dADP [cytosol] → ATP [cytosol] + dADP [mitochondrion]
   Genes: SLC25A19

296. HMR_7804
   dADP [mitochondrion] + dCDP [cytosol] ⇌ dADP [cytosol] + dCDP [mitochondrion]
   Genes: SLC25A19

297. HMR_6335
   ADP [mitochondrion] + dADP [cytosol] → ADP [cytosol] + dADP [mitochondrion]
   Genes: SLC25A19

298. HMR_7806
   dADP [mitochondrion] + dGDP [cytosol] ⇌ dADP [cytosol] + dGDP [mitochondrion]
   Genes: SLC25A19

299. HMR_7812
   dADP [cytosol] + dUDP [mitochondrion] ⇌ dADP [mitochondrion] + dUDP [cytosol]
   Genes: SLC25A19

300. HMR_7820
   dADP [cytosol] + dTDP [mitochondrion] ⇌ dADP [mitochondrion] + dTDP [cytosol]
   Genes: SLC25A19

301. HMR_7831
   dADP [mitochondrion] + dUTP [cytosol] → dADP [cytosol] + dUTP [mitochondrion]
   Genes: SLC25A19

302. HMR_7838
   dADP [mitochondrion] + dTTP [cytosol] → dADP [cytosol] + dTTP [mitochondrion]
   Genes: SLC25A19

303. HMR_7844
   dADP [mitochondrion] + dCTP [cytosol] → dADP [cytosol] + dCTP [mitochondrion]
   Genes: SLC25A19

304. HMR_7847
   dADP [mitochondrion] + dGTP [cytosol] → dADP [cytosol] + dGTP [mitochondrion]
   Genes: SLC25A19

305. HMR_7854
   dADP [mitochondrion] + dATP [cytosol] → dADP [cytosol] + dATP [mitochondrion]
   Genes: SLC25A19

306. HMR_7808
   dTDP [cytosol] + dUDP [mitochondrion] ⇌ dTDP [mitochondrion] + dUDP [cytosol]
   Genes: SLC25A19

307. HMR_7818
   dGDP [cytosol] + dTDP [mitochondrion] ⇌ dGDP [mitochondrion] + dTDP [cytosol]
   Genes: SLC25A19

308. HMR_7810
   dGDP [cytosol] + dUDP [mitochondrion] ⇌ dGDP [mitochondrion] + dUDP [cytosol]
   Genes: SLC25A19

309. HMR_7824
   dCDP [mitochondrion] + dGDP [cytosol] ⇌ dCDP [cytosol] + dGDP [mitochondrion]
   Genes: SLC25A19

310. HMR_7814
   dCDP [cytosol] + dUDP [mitochondrion] ⇌ dCDP [mitochondrion] + dUDP [cytosol]
   Genes: SLC25A19

311. HMR_7822
   dCDP [cytosol] + dTDP [mitochondrion] ⇌ dCDP [mitochondrion] + dTDP [cytosol]
   Genes: SLC25A19

312. HMR_7830
   dATP [cytosol] + dCDP [mitochondrion] → dATP [mitochondrion] + dCDP [cytosol]
   Genes: SLC25A19

313. HMR_7825
   ADP [mitochondrion] + dCDP [cytosol] → ADP [cytosol] + dCDP [mitochondrion]
   Genes: SLC25A19

314. HMR_7832
   dCDP [mitochondrion] + dUTP [cytosol] → dCDP [cytosol] + dUTP [mitochondrion]
   Genes: SLC25A19

315. HMR_7826
   ATP [mitochondrion] + dCDP [cytosol] → ATP [cytosol] + dCDP [mitochondrion]
   Genes: SLC25A19

316. HMR_7840
   dCDP [mitochondrion] + dTTP [cytosol] → dCDP [cytosol] + dTTP [mitochondrion]
   Genes: SLC25A19

317. HMR_7841
   dCDP [mitochondrion] + dCTP [cytosol] → dCDP [cytosol] + dCTP [mitochondrion]
   Genes: SLC25A19

318. HMR_7852
   dCDP [mitochondrion] + dGTP [cytosol] → dCDP [cytosol] + dGTP [mitochondrion]
   Genes: SLC25A19

319. HMR_7815
   ATP [mitochondrion] + dTDP [cytosol] → ATP [cytosol] + dTDP [mitochondrion]
   Genes: SLC25A19

320. HMR_7827
   dTDP [mitochondrion] + dUTP [cytosol] → dTDP [cytosol] + dUTP [mitochondrion]
   Genes: SLC25A19

321. HMR_7816
   ADP [mitochondrion] + dTDP [cytosol] → ADP [cytosol] + dTDP [mitochondrion]
   Genes: SLC25A19

322. HMR_7836
   dTDP [mitochondrion] + dTTP [cytosol] → dTDP [cytosol] + dTTP [mitochondrion]
   Genes: SLC25A19

323. HMR_7848
   dATP [cytosol] + dTDP [mitochondrion] → dATP [mitochondrion] + dTDP [cytosol]
   Genes: SLC25A19

324. HMR_7850
   dGTP [cytosol] + dTDP [mitochondrion] → dGTP [mitochondrion] + dTDP [cytosol]
   Genes: SLC25A19

325. HMR_6334
   ATP [mitochondrion] + dUDP [cytosol] → ATP [cytosol] + dUDP [mitochondrion]
   Genes: SLC25A19

326. HMR_7828
   dUDP [mitochondrion] + dUTP [cytosol] → dUDP [cytosol] + dUTP [mitochondrion]
   Genes: SLC25A19

327. HMR_6337
   ADP [mitochondrion] + dUDP [cytosol] → ADP [cytosol] + dUDP [mitochondrion]
   Genes: SLC25A19

328. HMR_7835
   dTTP [cytosol] + dUDP [mitochondrion] → dTTP [mitochondrion] + dUDP [cytosol]
   Genes: SLC25A19

329. HMR_7839
   dATP [cytosol] + dUDP [mitochondrion] → dATP [mitochondrion] + dUDP [cytosol]
   Genes: SLC25A19

330. HMR_7842
   dCTP [cytosol] + dUDP [mitochondrion] → dCTP [mitochondrion] + dUDP [cytosol]
   Genes: SLC25A19

331. HMR_7849
   dGTP [cytosol] + dUDP [mitochondrion] → dGTP [mitochondrion] + dUDP [cytosol]
   Genes: SLC25A19

332. HMR_7829
   dGDP [mitochondrion] + dUTP [cytosol] → dGDP [cytosol] + dUTP [mitochondrion]
   Genes: SLC25A19

333. HMR_6333
   ATP [mitochondrion] + dGDP [cytosol] → ATP [cytosol] + dGDP [mitochondrion]
   Genes: SLC25A19

334. HMR_7837
   dGDP [mitochondrion] + dTTP [cytosol] → dGDP [cytosol] + dTTP [mitochondrion]
   Genes: SLC25A19

335. HMR_6336
   ADP [mitochondrion] + dGDP [cytosol] → ADP [cytosol] + dGDP [mitochondrion]
   Genes: SLC25A19

336. HMR_7843
   dCTP [cytosol] + dGDP [mitochondrion] → dCTP [mitochondrion] + dGDP [cytosol]
   Genes: SLC25A19

337. HMR_7851
   dGDP [mitochondrion] + dGTP [cytosol] → dGDP [cytosol] + dGTP [mitochondrion]
   Genes: SLC25A19

338. HMR_7853
   dATP [cytosol] + dGDP [mitochondrion] → dATP [mitochondrion] + dGDP [cytosol]
   Genes: SLC25A19

339. HMR_8745
   hydroxide [cytosol] + thiamin-P [mitochondrion] ⇌ hydroxide [mitochondrion] + thiamin-P [cytosol]

340. HMR_8747
   2 hydroxide [mitochondrion] + thiamin-PP [cytosol] → 2 hydroxide [cytosol] + thiamin-PP [mitochondrion]